Path2Models BMID000000142352: Butanoate metabolism
Organism: Pseudomonas sp. UW4
20 reactions and 46 genes.
The model assigns no subsystems; reactions are grouped by the KEGG pathway of their KEGG reaction, so a group may be only a fragment of its pathway. Arrows are two-way because the pipeline did not curate directions.

1. Butanoyl-CoA:oxygen 2-oxidoreductase (MNXR54960_i), EC 1.3.3.6, 1.3.8.1, 1.3.8.7, 1.3.99.-, 1.3.99.2, 1.3.99.3
   H(+) + crotonoyl-CoA(4-) + FADH2 <=> H(+) + butanoyl-CoA + FAD  (intracellular)
   Genes: PputUW4_04060
   KEGG R01175

2. butanal:NAD+ oxidoreductase (CoA-acylating) (MNXR5687_i), EC 1.2.1.10, 1.2.1.57
   H(+) + NADH(2-) + butanoyl-CoA <=> butanal + CoA + NAD(+)  (intracellular)
   Genes: PputUW4_01661
   KEGG R01172

3. (S)-3-Hydroxybutanoyl-CoA:NAD+ oxidoreductase (MNXR2899_i), EC 1.1.1.157, 1.1.1.211, 1.1.1.35
   H(+) + NADH(2-) + acetoacetyl-CoA(4-) <=> (S)-3-hydroxybutanoyl-CoA(4-) + NAD(+)  (intracellular)
   Genes: PputUW4_03523 or PputUW4_03683 or PputUW4_03317 or PputUW4_05035
   KEGG R01975

4. (S)-3-Hydroxybutanoyl-CoA hydro-lyase (MNXR1863_i), EC 4.2.1.-, 4.2.1.116, 4.2.1.17, 4.2.1.55
   H2O + crotonoyl-CoA(4-) <=> (S)-3-hydroxybutanoyl-CoA(4-)  (intracellular)
   Genes: PputUW4_01690 or PputUW4_01692 or PputUW4_02466 or PputUW4_02788 or PputUW4_03523 or PputUW4_03679 or PputUW4_03683
   KEGG R03026

5. (S)-3-Hydroxybutanoyl-CoA 3-epimerase (MNXR6494_i), EC 5.1.2.3
   (R)-3-hydroxybutanoyl-CoA(4-) <=> (S)-3-hydroxybutanoyl-CoA(4-)  (intracellular)
   Genes: PputUW4_03523 or PputUW4_03683
   KEGG R03276

6. (S)-3-Hydroxybutanoyl-CoA:NADP+ oxidoreductase (MNXR5688_i), EC 1.1.1.157, 1.1.1.35
   H(+) + acetoacetyl-CoA(4-) + NADPH <=> (S)-3-hydroxybutanoyl-CoA(4-) + NADP(+)  (intracellular)
   Genes: PputUW4_03317 or PputUW4_05035 or PputUW4_03523 or PputUW4_03683
   KEGG R01976

7. Succinate-semialdehyde:NADP+ oxidoreductase (MNXR4910_i), EC 1.2.1.16, 1.2.1.79
   2 H(+) + succinate(2-) + NADPH <=> 4-oxobutanoate + H2O + NADP(+)  (intracellular)
   Genes: PputUW4_03199
   KEGG R00714

8. Succinate-semialdehyde:NAD+ oxidoreductase (MNXR4909_i), EC 1.2.1.16, 1.2.1.24
   2 H(+) + NADH(2-) + succinate(2-) <=> 4-oxobutanoate + H2O + NAD(+)  (intracellular)
   Genes: PputUW4_03199
   KEGG R00713

9. (R)-3-Hydroxybutanoate:NAD+ oxidoreductase (MNXR943_i), EC 1.1.1.30
   (R)-3-hydroxybutanoate + NAD(+) <=> H(+) + NADH(2-) + acetoacetate  (intracellular)
   Genes: PputUW4_02373
   KEGG R01361

10. (S)-3-hydroxy-3-methylglutaryl-CoA acetoacetate-lyase (acetyl-CoA-forming) (MNXR2984_i), EC 4.1.3.4
   acetoacetate + acetyl-CoA(4-) <=> (3S)-3-hydroxy-3-methylglutaryl-CoA(5-)  (intracellular)
   Genes: PputUW4_01767 or PputUW4_03010
   KEGG R01360

11. succinyl-CoA:acetoacetate CoA-transferase (MNXR3946_i), EC 2.8.3.5
   acetoacetate + succinyl-CoA(5-) <=> acetoacetyl-CoA(4-) + succinate(2-)  (intracellular)
   Genes: PputUW4_01995 or PputUW4_01996
   KEGG R00410

12. Acetyl-CoA:acetyl-CoA C-acetyltransferase (MNXR341_i), EC 2.3.1.16, 2.3.1.9
   CoA + acetoacetyl-CoA(4-) <=> 2 acetyl-CoA(4-)  (intracellular)
   Genes: PputUW4_00575 or PputUW4_01341 or PputUW4_01593 or PputUW4_01654 or PputUW4_01695 or PputUW4_01994 or PputUW4_02464 or PputUW4_03684
   KEGG R00238

13. (E)-Glutaconate CoA-transferase (MNXR59581_i), EC 2.8.3.12
   H(+) + 2-hydroxyglutarate(2-) + acetyl-CoA(4-) <=> acetate + 2-Hydroxyglutaryl-CoA  (intracellular)
   Genes: PputUW4_01201 or PputUW4_01202 or PputUW4_01688 or PputUW4_01689
   KEGG R04000

14. Acetyl-CoA:formate C-acetyltransferase (MNXR4175_i), EC 1.97.1.4, 2.3.1.54
   CoA + pyruvate <=> acetyl-CoA(4-) + formate  (intracellular)
   Genes: PputUW4_00394 or PputUW4_00395 or PputUW4_02965 or PputUW4_03799 or PputUW4_04151 or PputUW4_05411
   KEGG R00212

15. pyruvate:ferredoxin 2-oxidoreductase (CoA-acetylating) (MNXR56605_i), EC 1.2.7.-, 1.2.7.1
   H(+) + CO(2) + reduced ferredoxin + acetyl-CoA(4-) <=> CoA + oxidized ferredoxin + pyruvate  (intracellular)
   Genes: PputUW4_00394 or PputUW4_00395 or PputUW4_02965 or PputUW4_03799 or PputUW4_04151 or PputUW4_05411
   KEGG R01196

16. pyruvate:pyruvate acetaldehydetransferase (decarboxylating) (MNXR392_i), EC 2.2.1.6, 4.1.3.18
   H(+) + 2 pyruvate <=> CO(2) + 2-acetyllactate  (intracellular)
   Genes: PputUW4_00877 or PputUW4_04355 or PputUW4_04612 or PputUW4_04613
   KEGG R00006, R00226

17. Acetoacetate:CoA ligase (AMP-forming) (MNXR302_i), EC 6.2.1.16
   diphosphate(3-) + acetoacetyl-CoA(4-) + AMP <=> CoA + acetoacetate + ATP  (intracellular)
   Genes: PputUW4_02372
   KEGG R01357

18. Succinate:ubiquinone oxidoreductase (MNXR35686_i), EC 1.3.5.1
   succinate(2-) + Ubiquinone <=> Ubiquinol + fumarate(2-)  (intracellular)
   Genes: PputUW4_03802 or PputUW4_03803 or PputUW4_03804 or PputUW4_03805
   KEGG R02164

19. Butanoyl-CoA:(acceptor) 2,3-oxidoreductase (MNXR410_i), EC 1.3.1.44, 1.3.8.1, 1.3.99.2
   H(+) + NADH(2-) + crotonoyl-CoA(4-) <=> butanoyl-CoA + NAD(+)  (intracellular)
   Genes: PputUW4_04060
   KEGG R01171

20. R04254 (MNXR36007_i), EC 2.3.1.-
   CoA + poly(3-hydroxybutyrate) <=> (R)-3-hydroxybutanoyl-CoA(4-)  (intracellular)
   Genes: PputUW4_00331 or PputUW4_00333
   KEGG R04254

Genes: PputUW4_04060, PputUW4_03523, PputUW4_03683, PputUW4_03317, PputUW4_05035, PputUW4_01690, PputUW4_01692, PputUW4_02466, PputUW4_02788, PputUW4_03679, PputUW4_00575, PputUW4_01341, PputUW4_01593, PputUW4_01654, PputUW4_01695, PputUW4_01994, PputUW4_02464, PputUW4_03684, PputUW4_01767, PputUW4_03010, PputUW4_02373, PputUW4_01995, PputUW4_01996, PputUW4_03199, PputUW4_00877, PputUW4_04355, PputUW4_04612, PputUW4_04613, PputUW4_02372, PputUW4_00331, PputUW4_00333, PputUW4_01661, PputUW4_01201, PputUW4_01202, PputUW4_01688, PputUW4_01689, PputUW4_00394, PputUW4_00395, PputUW4_02965, PputUW4_03799, PputUW4_04151, PputUW4_05411, PputUW4_03802, PputUW4_03803, PputUW4_03804, PputUW4_03805